# Cardiolipin Biosynthesis CL(22:6(4Z,7Z,10Z,13Z,16Z,19Z)/16:1(9Z)/20:3(11Z,14Z,17Z)/18:2(9Z,12Z)) (SMP0690359)

Organism: Rattus norvegicus
Category: Metabolite Pathway / Metabolic

## Summary
Cardiolipin (CL) is an important component of the inner mitochondrial membrane where it constitutes about 20% of the total lipid composition. It is essential for the optimal function of numerous enzymes that are involved in mitochondrial energy metabolism (Wikipedia). Cardiolipin biosynthesis occurs mainly in the mitochondria, but there also exists an alternative synthesis route for CDP-diacylglycerol that takes place in the endoplasmic reticulum. This second route may supplement this pathway. All membrane-localized enzymes are coloured dark green in the image. First, dihydroxyacetone phosphate (or glycerone phosphate) from glycolysis is used by the cytosolic enzyme glycerol-3-phosphate dehydrogenase [NAD(+)] to synthesize sn-glycerol 3-phosphate. Second, the mitochondrial outer membrane enzyme glycerol-3-phosphate acyltransferase esterifies an acyl-group to the sn-1 position of sn-glycerol 3-phosphate to form 1-acyl-sn-glycerol 3-phosphate (lysophosphatidic acid or LPA). Third, the enzyme 1-acyl-sn-glycerol-3-phosphate acyltransferase converts LPA into phosphatidic acid (PA or 1,2-diacyl-sn-glycerol 3-phosphate) by esterifying an acyl-group to the sn-2 position of the glycerol backbone. PA is then transferred to the inner mitochondrial membrane to continue cardiolipin synthesis. Fourth, magnesium-dependent phosphatidate cytidylyltransferase catalyzes the conversion of PA into CDP-diacylglycerol. Fifth, CDP-diacylglycerol--glycerol-3-phosphate 3-phosphatidyltransferase synthesizes phosphatidylglycerophosphate (PGP). Sixth, phosphatidylglycerophosphatase and protein-tyrosine phosphatase dephosphorylates PGP to form phosphatidylglycerol (PG). Last, cardiolipin synthase catalyzes the synthesis of cardiolipin by transferring a phosphatidyl group from a second CDP-diacylglycerol to PG. It requires a divalent metal cation cofactor.

## References
PMID 15057822, PMID 22673903, PMID 15489334, PMID 15632090